Pentose and glucuronate interconversions in Streptococcus constellatus subsp. constellatus SK53
Subsystem of AGORA 1.03 Streptococcus constellatus subsp. constellatus SK53, a genome-scale metabolic model of Streptococcus constellatus subsp. constellatus SK53. It holds 6 reactions and 6 genes.

1. L-arabinitol:NADP oxidoreductase
   L-arabinitol + NADP+ <=> L-arabinose + H+ + NADPH  (cytosol)
   Genes: g.24158.CDS.380

2. L-arabinose isomerase, EC 5.3.1.4, 5.3.1.5
   L-arabinose <=> L-Ribulose  (cytosol)
   Genes: g.24158.CDS.1638

3. 2-dehydro-3-deoxygluconokinase, EC 2.7.1.178, 2.7.1.45
   2-Dehydro-3-deoxy-D-gluconate + ATP => 2-Dehydro-3-deoxy-D-gluconate 6-phosphate + ADP + H+  (cytosol)
   Genes: g.24158.CDS.1432

4. L-ribulose-5-phosphate 3-epimerase
   L-Ribulose 5-phosphate <=> L-Xylulose 5-phosphate  (cytosol)
   Genes: g.24158.CDS.1564

5. L-ribulose-phosphate 4-epimerase, EC 5.1.3.4
   L-Ribulose 5-phosphate <=> D-xylulose 5-phosphate(2-)  (cytosol)
   Genes: g.24158.CDS.747

6. xylose isomerase, EC 5.3.1.5
   aldehydo-D-xylose <=> D-xylulose  (cytosol)
   Genes: g.24158.CDS.682

Genes: g.24158.CDS.380, g.24158.CDS.1638, g.24158.CDS.1432, g.24158.CDS.1564, g.24158.CDS.747, g.24158.CDS.682